L-phenylalanine degradation II (anaerobic) in an organism or community that the file does not name
Subsystem of output (mishakula-group/BioEMMA_article), a genome-scale metabolic model of an organism or community that the file does not name. It holds 12 reactions and 11 genes.

- H2O + NAD + alpha-Tolualdehyde <-> H+ + NADH + PACT in the cytosol. Phenylacetaldehyde:NAD+ oxidoreductase (EC 1.2.1.39), encoded by BJKHBEAE_00715 or BJKHBEAE_02900 or BJKHBEAE_02964 or BJKHBEAE_03328 or BJKHBEAE_03393 or BJKHBEAE_03969 or BJKHBEAE_04001 or BJKHBEAE_04169.
- 2-Oxoglutarate + L-Aspartate <-> L-Glutamate + Oxaloacetate in the cytosol. L-Aspartate:2-oxoglutarate aminotransferase (EC 2.6.1.1, 2.6.1.57, 2.6.1.27), encoded by BJKHBEAE_00475 or BJKHBEAE_01739 or BJKHBEAE_03046.
- 2-Oxoglutarate + L-Tryptophan <-> L-Glutamate + Indolepyruvate in the cytosol. L-Tryptophan:2-oxoglutarate aminotransferase (EC 2.6.1.1, 2.6.1.57, 2.6.1.27), encoded by BJKHBEAE_00475 or BJKHBEAE_01739 or BJKHBEAE_03046.
- 2-Oxoglutarate + L-Phenylalanine <-> L-Glutamate + Phenylpyruvate in the cytosol. L-Phenylalanine:2-oxoglutarate aminotransferase (EC 2.6.1.1, 2.6.1.57, 2.6.1.27), encoded by BJKHBEAE_00475 or BJKHBEAE_01739 or BJKHBEAE_03046.
- 2-Oxoglutarate + L-Tyrosine <-> L-Glutamate + p-hydroxyphenylpyruvate in the cytosol. L-Tyrosine:2-oxoglutarate aminotransferase (EC 2.6.1.1, 2.6.1.57, 2.6.1.27), encoded by BJKHBEAE_00475 or BJKHBEAE_01739 or BJKHBEAE_03046.
- 2-Oxoglutarate + L-Cysteine <-> L-Glutamate + Mercaptopyruvate in the cytosol. L-Cysteine:2-oxoglutarate aminotransferase (EC 2.6.1.1, 2.6.1.57, 2.6.1.27), encoded by BJKHBEAE_00475 or BJKHBEAE_01739 or BJKHBEAE_03046.
- 2-Oxoglutarate + L-Cysteate <-> L-Glutamate + 3-Sulfopyruvate in the cytosol. L-Cysteate:2-oxoglutarate aminotransferase (EC 2.6.1.1, 2.6.1.57, 2.6.1.27), encoded by BJKHBEAE_00475 or BJKHBEAE_01739 or BJKHBEAE_03046.
- 2-Oxoglutarate + 3-Sulfinoalanine <-> L-Glutamate + 3-Sulfinopyruvate in the cytosol. 3-Sulfino-L-alanine:2-oxoglutarate aminotransferase (EC 2.6.1.1, 2.6.1.57, 2.6.1.27), encoded by BJKHBEAE_00475 or BJKHBEAE_01739 or BJKHBEAE_03046.
- 2-Oxoglutarate + 5-Hydroxy-L-tryptophan <-> L-Glutamate + 5-Hydroxyindolepyruvate in the cytosol. 5-Hydroxy-L-tryptophan:2-oxoglutarate aminotransferase (EC 2.6.1.1, 2.6.1.57, 2.6.1.27), encoded by BJKHBEAE_00475 or BJKHBEAE_01739 or BJKHBEAE_03046.
- L-Glutamate + 4-methylthio 2-oxobutyrate <-> 2-Oxoglutarate + L-Methionine in the cytosol. 2-keto-4-methylthiobutyrate transamination (EC 2.6.1.1, 2.6.1.57, 2.6.1.27), encoded by BJKHBEAE_00475 or BJKHBEAE_01739 or BJKHBEAE_03046.
- 2-Oxoglutarate + (2S,4R)-2-amino-4-hydroxypentanedioate <-> L-Glutamate + (2R)-2-hydroxy-4-oxopentanedioate in the cytosol. L-erythro-4-Hydroxyglutamate:2-oxoglutarate aminotransferase (EC 2.6.1.1, 2.6.1.57, 2.6.1.27), encoded by BJKHBEAE_00475 or BJKHBEAE_01739 or BJKHBEAE_03046.
- Oxaloacetate + Pretyrosine <-> L-Aspartate + Prephenate in the cytosol. L-arogenate:2-oxoglutarate aminotransferase (EC 2.6.1.1, 2.6.1.57, 2.6.1.27), encoded by BJKHBEAE_00475 or BJKHBEAE_01739 or BJKHBEAE_03046.